# Cardiolipin Biosynthesis CL(i-14:0/i-15:0/i-13:0/i-14:0) (SMP0062753, PW063708)

Organism: Homo sapiens
Category: Metabolite Pathway / Disease

## Description
Cardiolipin (CL) is an important component of the inner mitochondrial membrane where it constitutes about 20% of the total lipid composition. It is essential for the optimal function of numerous enzymes that are involved in mitochondrial energy metabolism. (Wikipedia) Cardiolipin biosynthesis occurs mainly in the mitochondria, but there also exists an alternative synthesis route for CDP-diacylglycerol that takes place in the endoplasmic reticulum. This second route may supplement this pathway. All membrane-localized enzymes are coloured dark green in the image. First, dihydroxyacetone phosphate (or glycerone phosphate) from glycolysis is used by the cytosolic enzyme glycerol-3-phosphate dehydrogenase [NAD(+)] to synthesize sn-glycerol 3-phosphate. Second, the mitochondrial outer membrane enzyme glycerol-3-phosphate acyltransferase esterifies an acyl-group to the sn-1 position of sn-glycerol 3-phosphate to form 1-acyl-sn-glycerol 3-phosphate (lysophosphatidic acid or LPA). Third, the enzyme 1-acyl-sn-glycerol-3-phosphate acyltransferase converts LPA into phosphatidic acid (PA or 1,2-diacyl-sn-glycerol 3-phosphate) by esterifying an acyl-group to the sn-2 position of the glycerol backbone. PA is then transferred to the inner mitochondrial membrane to continue cardiolipin synthesis. Fourth, magnesium-dependent phosphatidate cytidylyltransferase catalyzes the conversion of PA into CDP-diacylglycerol. Fifth, CDP-diacylglycerol--glycerol-3-phosphate 3-phosphatidyltransferase synthesizes phosphatidylglycerophosphate (PGP). Sixth, phosphatidylglycerophosphatase and protein-tyrosine phosphatase dephosphorylates PGP to form phosphatidylglycerol (PG). Last, cardiolipin synthase catalyzes the synthesis of cardiolipin by transferring a phosphatidyl group from a second CDP-diacylglycerol to PG. It requires a divalent metal cation cofactor. Newly synthesized cardiolipins undergo remodeling, a process carried out by the enzyme tafazzin. A mutated tafazzin gene disrupts this post-synthetic remodeling and causes Barth syndrome (BTHS), an X-linked human disease (PMID: 16973164). BTHS patients seem to lack acyl specificity and consequently, many potential cardiolipin species can exist (PMID: 16226238).

## Steps
1. NADH + Dihydroxyacetone phosphate + Hydrogen Ion => NAD + Glycerol 3-phosphate; enzyme: Glycerol-3-phosphate dehydrogenase [NAD(+)], cytoplasmic (GPD1)
2. Isotetradecanoyl-CoA + Glycerol 3-phosphate => Coenzyme A + LPA(i-14:0/0:0); enzyme: Glycerol-3-phosphate acyltransferase 1, mitochondrial (GPAM)
3. LPA(i-14:0/0:0) + Isopentadecanoyl-CoA => Coenzyme A + PA(i-14:0/i-15:0); enzyme: 1-acyl-sn-glycerol-3-phosphate acyltransferase epsilon (AGPAT5)
4. Cytidine triphosphate + PA(i-14:0/i-15:0) => CDP-DG(i-14:0/i-15:0) + Pyrophosphate; enzyme: Phosphatidate cytidylyltransferase 2 (CDS2); EC 2.7.7.41
5. CDP-DG(i-14:0/i-15:0) + Glycerol 3-phosphate => PGP(i-14:0/i-15:0) + Cytidine monophosphate; enzyme: CDP-diacylglycerol--glycerol-3-phosphate 3-phosphatidyltransferase, mitochondrial (PGS1); EC 2.7.8.5
6. PGP(i-14:0/i-15:0) + Water => PG(i-14:0/i-15:0) + Phosphate; enzyme: Phosphatidylglycerophosphatase and protein-tyrosine phosphatase 1 (PTPMT1)
7. CDP-DG(i-13:0/i-14:0) + PG(i-14:0/i-15:0) => Cytidine monophosphate + CL(i-14:0/i-15:0/i-13:0/i-14:0); enzyme: Cardiolipin synthase (CRLS1)

## Linked pathways
Glycolysis via Dihydroxyacetone phosphate

## Proteins
Phosphatidate cytidylyltransferase 2 (CDS2, O95674); Cardiolipin synthase (CRLS1, Q9UJA2); CDP-diacylglycerol--glycerol-3-phosphate 3-phosphatidyltransferase, mitochondrial (PGS1, Q32NB8); Glycerol-3-phosphate acyltransferase 1, mitochondrial (GPAM, Q9HCL2); Glycerol-3-phosphate dehydrogenase [NAD(+)], cytoplasmic (GPD1, P21695); Phosphatidylglycerophosphatase and protein-tyrosine phosphatase 1 (PTPMT1, Q8WUK0); 1-acyl-sn-glycerol-3-phosphate acyltransferase epsilon (AGPAT5, Q9NUQ2)

## Metabolites
CDP-DG(i-13:0/i-14:0); CDP-DG(i-14:0/i-15:0); CL(i-14:0/i-15:0/i-13:0/i-14:0); Coenzyme A; Cytidine monophosphate; Cytidine triphosphate; Dihydroxyacetone phosphate; Glycerol 3-phosphate; Hydrogen Ion; Isopentadecanoyl-CoA; Isotetradecanoyl-CoA; LPA(i-14:0/0:0); NAD; NADH; PA(i-14:0/i-15:0); PG(i-14:0/i-15:0); PGP(i-14:0/i-15:0); Phosphate; Pyrophosphate; Water

## References
PMID 16678169, PMID 21173190, PMID 22409430, PMID 18238778, PMID 16460752, PMID 24549054, PMID 7772607, PMID 14702039, PMID 17974005